Ubiquinone and other terpenoid-quinone biosynthesis in Staphylococcus epidermidis NIHLM020
Subsystem of AGORA2 Staphylococcus epidermidis NIHLM020, a genome-scale metabolic model of Staphylococcus epidermidis NIHLM020, version 2.01. It holds 25 reactions and 12 genes.

1. Chorismate pyruvate lyase (CHRPL), EC 4.1.3.40
   chorismate -> 4-hydroxybenzoate + Pyruvate  (cytosol)

2. Hydroxybenzoate octaprenyltransferase (HBZOPT), EC 2.5.1.39
   4-hydroxybenzoate + all-trans-Octaprenyl diphosphate -> 3-Octaprenyl-4-hydroxybenzoate + Diphosphate  (cytosol)

3. Octaprenyl-hydroxybenzoate decarboxylase (OPHBDC), EC 4.1.1.-
   3-Octaprenyl-4-hydroxybenzoate + H+ -> 2-Octaprenylphenol + CO2  (cytosol)

4. 2-Octaprenylphenol hydroxylase (anaerobic) (OPHHX3)
   2-Octaprenylphenol + 2 ATP + 3 H2O + NAD+ -> 2-Octaprenyl-6-hydroxyphenol + 2 ADP + 3 H+ + NADH + 2 phosphate  (cytosol)

5. 2-octaprenyl-6-hydroxyphenol methylase (OHPHM), EC 2.1.1.222, 2.1.1.64
   2-Octaprenyl-6-hydroxyphenol + S-Adenosyl-L-methionine -> 2-Octaprenyl-6-methoxyphenol + S-Adenosyl-L-homocysteine + H+  (cytosol)

6. 2-octaprenyl-6-methoxyphenol hydroxylase (anaerobic) (OMPHHX3), EC 1.14.13.-
   2-Octaprenyl-6-methoxyphenol + 2 ATP + 3 H2O + NAD+ -> 2-Octaprenyl-6-methoxy-1,4-benzoquinol + 2 ADP + 3 H+ + NADH + 2 phosphate  (cytosol)

7. 2-Octaprenyl-6-methoxy-benzoquinol methylase (OMBZLM), EC 2.1.1.201
   2-Octaprenyl-6-methoxy-1,4-benzoquinol + S-Adenosyl-L-methionine -> 2-Octaprenyl-3-methyl-6-methoxy- 1,4-benzoquinol + S-Adenosyl-L-homocysteine + H+  (cytosol)

8. 2-Octaprenyl-3-methyl-6-methoxy-1,4-benzoquinol hydroxylase (anaerobic) (OMMBLHX3), EC 1.14.13.-
   2-Octaprenyl-3-methyl-6-methoxy- 1,4-benzoquinol + 2 ATP + 3 H2O + NAD+ -> 2-Octaprenyl-3-methyl-5-hydroxy-6-methoxy-1,4-benzoquinol + 2 ADP + 3 H+ + NADH + 2 phosphate  (cytosol)

9. 3-Dimethylubiquinonol 3-methyltransferase (DMQMT), EC 2.1.1.64
   2-Octaprenyl-3-methyl-5-hydroxy-6-methoxy-1,4-benzoquinol + S-Adenosyl-L-methionine -> S-Adenosyl-L-homocysteine + H+ + Ubiquinol-8  (cytosol)

10. S-adenosylmethione,2-demthylmenaquinone methyltransferase (menaquinone 7) (AMMQT72)
   S-Adenosyl-L-homocysteine + Menaquinol 7 + NADP+ -> 2-Demethylmenaquinone 7 + S-Adenosyl-L-methionine + NADPH  (cytosol)

11. 1,4-dihydroxy-2-naphthoate polyprenyltransferase (DHNAOT7), EC 2.5.1.74
   2-Demethylmenaquinone 7 + CO2 + NADH + Diphosphate -> 1,4-Dihydroxy-2-naphthoate + all-trans-Heptaprenyl diphosphate + NAD+  (cytosol)

12. 1,4-dihydroxy-2-naphthoate octaprenyltransferase (EC 2.5.1.74) (DHNAOPT)
   1,4-Dihydroxy-2-naphthoate + Phytyl diphosphate <-> CO2 + Demethylphylloquinone + H+ + Diphosphate  (cytosol)
   Genes: EQW00_RS08930 [WP_001831680.1]

13. 1,4-dihydroxy-2-naphthoate octaprenyltransferase (DHNAOT)
   1,4-Dihydroxy-2-naphthoate + all-trans-Octaprenyl diphosphate -> 2-Demethylmenaquinone 8 + CO2 + H+ + Diphosphate  (cytosol)
   Genes: 979213.3.441.peg

14. S-adenosylmethione:2-demthylmenaquinone methyltransferase (menaquinone 8) (AMMQT8r)
   2-Demethylmenaquinone 8 + S-Adenosyl-L-methionine <-> S-Adenosyl-L-homocysteine + H+ + Menaquinone 8  (cytosol)
   Genes: 979213.3.962.peg

15. 1,4-dihydroxy-2-naphthoate octaprenyltransferase (DHNAOT4), EC 2.5.1.74
   1,4-Dihydroxy-2-naphthoate + H+ + all-trans-Octaprenyl diphosphate -> 2-Demethylmenaquinol 8 + CO2 + Diphosphate  (cytosol)
   Genes: EQW00_RS08930 [WP_001831680.1]

16. S-adenosylmethione:2-demthylmenaquinole methyltransferase (menaquinone 8) (AMMQLT8), EC 2.1.1.163
   2-Demethylmenaquinol 8 + S-Adenosyl-L-methionine -> S-Adenosyl-L-homocysteine + H+ + Menaquinol 8  (cytosol)

17. 2 succinyl 6 hydroxy 2 4 cyclohexadiene 1 carboxylate synthase (2S6HCC), EC 4.2.99.20, 2.2.1.9
   2-Oxoglutarate + H+ + Isochorismate <-> 2-Succinyl-6-hydroxy-2,4-cyclohexadiene-1-carboxylate + CO2 + Pyruvate  (cytosol)

18. O-succinylbenzoate-CoA synthase (SUCBZS), EC 4.2.1.-
   2-Succinyl-6-hydroxy-2,4-cyclohexadiene-1-carboxylate -> H2O + o-Succinylbenzoate  (cytosol)
   Genes: 979213.3.1939.peg

19. o-succinylbenzoate-CoA ligase (SUCBZL), EC 6.2.1.26
   ATP + CoA + o-Succinylbenzoate -> AMP + Diphosphate + O-Succinylbenzoyl-CoA  (cytosol)
   Genes: 979213.3.1940.peg

20. 1,4-dihydroxy-2-naphthoyl-CoA synthase (DHNAS)
   H+ + O-Succinylbenzoyl-CoA -> 1,4-Dihydroxy-2-naphthoyl-CoA + H2O  (cytosol)
   Genes: HMPREF9981_RS08790

21. 1,4-dihydroxy-2-naphthoyl-CoA hydrolase (NCOAH)
   1,4-Dihydroxy-2-naphthoyl-CoA + H2O -> CoA + 1,4-Dihydroxy-2-naphthoate + H+  (cytosol)
   Genes: 979213.3.1883.peg

22. naphthoate synthase (NPHS), EC 4.1.3.36
   O-Succinylbenzoyl-CoA -> CoA + 1,4-Dihydroxy-2-naphthoate  (cytosol)
   Genes: 979213.3.437.peg

23. isochorismate synthase (ICHORS), EC 5.4.99.6
   chorismate <-> Isochorismate  (cytosol)
   Genes: 979213.3.440.peg

24. 2-succinyl-5-enolpyruvyl-6-hydroxy-3-cyclohexene-1-carboxylic-acid synthase (SEPHCHS), EC 2.2.1.9
   2-Oxoglutarate + H+ + Isochorismate -> 2-Succinyl-5-enolpyruvyl-6-hydroxy-3-cyclohexene-1-carboxylate + CO2  (cytosol)
   Genes: 979213.3.439.peg

25. 2-succinyl-6-hydroxy-2,4-cyclohexadiene-1-carboxylate synthase (SHCHCS3), EC 4.2.99.20
   2-Succinyl-5-enolpyruvyl-6-hydroxy-3-cyclohexene-1-carboxylate -> 2-Succinyl-6-hydroxy-2,4-cyclohexadiene-1-carboxylate + Pyruvate  (cytosol)
   Genes: 979213.3.438.peg or 979213.3.821.peg

Genes: 979213.3.962.peg, EQW00_RS08930, 979213.3.441.peg, HMPREF9981_RS08790, 979213.3.440.peg, 979213.3.1883.peg, 979213.3.437.peg, 979213.3.439.peg, 979213.3.438.peg, 979213.3.821.peg, 979213.3.1940.peg, 979213.3.1939.peg